One subsystem of List of metabolite (bioasp/meneco), a genome-scale metabolic model of an organism or community that the file does not name: 3 reactions.
The model file names no subsystems; reactions are grouped by the subsystem or pathway that their identifiers have in BiGG, VMH, KEGG or MetaCyc, so a group may be only a fragment of its pathway.

1. Dihydrolipoamide S-acetyltransferase
   Acetyl-CoA + |Pyruvate-dehydrogenase-dihydrolipoate| ⇌ CoA + |Pyruvate-dehydrogenase-acetylDHlipoyl|  (COO)

2. RXN0-1134
   Pyruvate + H+ + |Pyruvate-dehydrogenase-lipoate| ⇌ CO2 + |Pyruvate-dehydrogenase-acetylDHlipoyl|  (COO)

3. RXN0-1132
   NAD + |Pyruvate-dehydrogenase-dihydrolipoate| ⇌ NADH + H+ + |Pyruvate-dehydrogenase-lipoate|  (COO)

Subsystem: superpathway of acetyl-CoA biosynthesis